One subsystem of reduced_model_S33 (LewisLabUCSD/iCHO3K), a genome-scale metabolic model of an organism or community that the file does not name: 31 reactions and 39 genes.

reaction | equation | compartment | EC | gene rule | PMID
isoleucine transaminase | 2-oxoglutarate + l-isoleucine <=> l-glutamate(1-) + (s)-3-methyl-2-oxopentanoate | cytosol | 2.6.1.42 | Bcat1 | -
leucine transaminase | 2-oxoglutarate + l-leucine <=> l-glutamate(1-) + 4-methyl-2-oxopentanoate | cytosol | 2.6.1.42, 2.6.1.6, 2.6.1.67 | Bcat1 | -
valine transaminase | 2-oxoglutarate + l-valine <=> l-glutamate(1-) + 3-methyl-2-oxobutanoate | cytosol | 2.6.1.42, 2.6.1.6 | Bcat1 | -
2-oxoisovalerate dehydrogenase (acylating; 4-methyl-2-oxopentaoate), mitochondrial | CoA + NAD+ + 4-methyl-2-oxopentanoate => NADH + co2 + isovaleryl-coa | mitochondrion | 1.2.1, 1.2.1.25 | (LOC100759869 and Bckdhb and Bckdha and Dld) or (Bckdha and Bckdhb and LOC100759869 and LOC100774281) | -
acyl-CoA dehydrogenase (isovaleryl-CoA), mitochondrial | FAD + isovaleryl-coa => FADH2 + 3-methylbut-2-enoyl-coa | mitochondrion | 1.3.8.4, 1.3.8.7, 1.3.99.10 | Ivd | -
methylcrotonoyl-CoA carboxylase, mitochondrial | atp c10h12n5o13p3 + bicarbonate + 3-methylbut-2-enoyl-coa => H+ + adp c10h12n5o10p2 + phosphate + 3-methylglutaconyl-coa | mitochondrion | 6.4.1.4 | Mccc1 and Mccc2 | -
methylglutaconyl-CoA hydratase (reversible), mitochondrial | h2o + 3-methylglutaconyl-coa <=> hydroxymethylglutaryl coa c27h39n7o20p3s | mitochondrion | 4.2.1.18 | Auh | -
3-Methylbutanoyl Coenzyme A: (Acceptor) 2, 3-Oxidoreductase Valine, Leucine And Isoleucine Degradation | ubiquinone-10 + isovaleryl-coa <=> ubiquinol-10 + 3-methylbut-2-enoyl-coa | mitochondrion | - | Acadm or Ivd | -
2-oxoisovalerate dehydrogenase (acylating; 3-methyl-2-oxobutanoate), mitochondrial | CoA + NAD+ + 3-methyl-2-oxobutanoate => NADH + co2 + isobutyryl-coa | mitochondrion | 1.2.1.25 | (LOC100759869 and Bckdhb and Bckdha and Dld) or (Bckdha and Bckdhb and LOC100759869 and LOC100774281) | -
acyl-CoA dehydrogenase (isobutyryl-CoA), mitochondrial | FAD + isobutyryl-coa => FADH2 + 2-methylprop-2-enoyl-coa | mitochondrion | 1.3.8, 1.3.99.3 | Acadsb | -
3-hydroxyacyl-CoA dehydratase (3-hydroxyisobutyryl-CoA) (mitochondria) | h2o + 2-methylprop-2-enoyl-coa <=> (s)-3-hydroxyisobutyryl-coa | mitochondrion | 4.2.1.17 | Echs1 or (Hadha and Hadhb) or Ehhadh | -
3-hydroxyisobutyryl-CoA hydrolase, mitochondrial | h2o + (s)-3-hydroxyisobutyryl-coa => CoA + H+ + 3-hydroxy-2-methylpropanoate | mitochondrion | 3.1.2.4 | Hibch | -
3-hydroxyisobutyrate dehydrogenase, mitochondrial | NAD+ + 3-hydroxy-2-methylpropanoate <=> H+ + NADH + 2-methyl-3-oxopropanoate | mitochondrion | 1.1.1.31 | Hibadh | -
malonate-semialdehyde dehydrogenase (acetylating), mitochondrial | CoA + NAD+ + 2-methyl-3-oxopropanoate => H+ + NADH + (r)-methylmalonyl-coa(5-) | mitochondrion | 1.2.1.18 | Aldh6a1 | -
methylmalonyl-CoA epimerase/racemase | (r)-methylmalonyl-coa(5-) <=> (s)-methylmalonyl-coa(5-) | mitochondrion | 5.1.99.1 | Mcee | -
Methylmalonyl-CoA decarboxylase, mitochondrial | H+ + (s)-methylmalonyl-coa(5-) => co2 + propanoyl-coa | mitochondrion | 4.1.1.41, 4.1.1.9 | Mlycd | -
acetyl-CoA C-acetyltransferase, mitochondrial | CoA + 2-methyl-3-acetoacetyl-coa <=> acetyl-coa + propanoyl-coa | mitochondrion | 2.3.1.16, 2.3.1.9 | Acat1 | -
Propionyl-CoA carboxylase, mitochondrial | atp c10h12n5o13p3 + bicarbonate + propanoyl-coa => H+ + adp c10h12n5o10p2 + phosphate + (s)-methylmalonyl-coa(5-) | mitochondrion | 6.4.1.3 | Pccb and Pcca | -
(S)-Methylmalonyl-CoA hydrolase | h2o + (s)-methylmalonyl-coa(5-) => CoA + H+ + methylmalonate | mitochondrion | 3.1.2.17 | Acsf3 or Acsf2 | -
(S)-Methylmalonate semialdehyde:NAD+ oxidoreductase, mitochondrial | h2o + NAD+ + 2-methyl-3-oxopropanoate <=> 2 H+ + NADH + methylmalonate | mitochondrion | 1.2.1.3 | Aldh7a1 or Aldh2 or LOC100757658 or Aldh9a1 or Aldh1b1 | -
methylmalonyl-CoA mutase | (r)-methylmalonyl-coa(5-) <=> succinyl-coa | mitochondrion | 5.4.99.2 | Mmut | -
3-oxoacid CoA-transferase | succinyl-coa + acetoacetate <=> succinate + acetoacetyl-coa | mitochondrion | 2.8.3.5 | Oxct1 or LOC100771204 or LOC100772647 or LOC113833845 | -
(S)-3-Hydroxyisobutyryl Coenzyme A Hydro-Lyase Valine, Leucine And Isoleucine Degradation | h2o + 2-methylprop-2-enoyl-coa => 3-hydroxyisobutyryl coenzyme a | mitochondrion | - | Hadha and Ehhadh and Echs1 | -
2-Methylpropanoyl Coenzyme A:Oxygen 2, 3-Oxidoreductase Valine, Leucine And Isoleucine Degradation | ubiquinone-10 + isobutyryl-coa => ubiquinol-10 + 2-methylprop-2-enoyl-coa | mitochondrion | - | Acads | -
RE3326 | dihydrolipoamide c8h17nos2 + isobutyryl-coa <=> CoA + s-(2-methylpropanoyl)-dihydrolipoamide | mitochondrion | - | Bckdhb | -
Dihydrolipoyllysine-residue (2-methylpropanoyl)transferase, Isovaleryl-CoA forming | CoA + s-(2-methylpropanoyl)-dihydrolipoamide => dihydrolipoamide c8h17nos2 + isobutyryl-coa | mitochondrion | 2.3.1.168 | LOC100759869 | -
2-oxoisovalerate dehydrogenase (acylating; 3-methyl-2-oxopentanoate), mitochondrial | CoA + NAD+ + (s)-3-methyl-2-oxopentanoate => NADH + co2 + 2-methylbutanoyl-coa | mitochondrion | 1.2.1, 1.2.1.25 | (LOC100759869 and Bckdhb and Bckdha and Dld) or (Bckdha and Bckdhb and LOC100759869 and LOC100774281) | -
acyl-CoA dehydrogenase (2-methylbutanoyl-CoA), mitochondrial | FAD + 2-methylbutanoyl-coa => FADH2 + trans-2-methylbut-2-enoyl-coa | mitochondrion | 1.3.99.3 | Acadsb | -
2-Methylprop-2-enoyl-CoA (2-Methylbut-2-enoyl-CoA), mitochondrial | h2o + trans-2-methylbut-2-enoyl-coa <=> (s)-3-hydroxy-2-methylbutyryl-coa | mitochondrion | 4.2.1.17 | Echs1 or (Hadha and Hadhb) or Ehhadh | -
3-hydroxyacyl-CoA dehydrogenase (2-Methylacetoacetyl-CoA), mitochondrial | NAD+ + (s)-3-hydroxy-2-methylbutyryl-coa <=> H+ + NADH + 2-methyl-3-acetoacetyl-coa | mitochondrion | 1.1.1.178, 1.1.1.35 | Hsd17b10 or Ehhadh or Hadh | -
(S)-2-Methylbutanoyl Coenzyme A:Acceptor 2, 3-Oxidoreductase Valine, Leucine And Isoleucine Degradation | ubiquinone-10 + 2-methylbutanoyl-coa <=> ubiquinol-10 + trans-2-methylbut-2-enoyl-coa | mitochondrion | - | (Acadm and Acadsb) or (Acadsb and Acads) | -

Subsystem: VALINE, LEUCINE, AND ISOLEUCINE METABOLISM